Carnobacterium_maltaromaticum_A41_bc85_testmultiplegenomes (TheMEMOLab/SalmonMicrobialGenomeAtlas_SMGA): Reactions with no subsystem (part 3 of 3)
Organism: Carnobacterium maltaromaticum
267 reactions and 295 genes.

- H+ + GMP + DATP <=> GDP + DADP in the cytosol. Guanylate kinase, encoded by Carnobacterium_maltaromaticum_A41_bc85__testmultiplegenomes.RAST.CDS.1728.
- H2O + salc6p => D-Glucose 6-phosphate + 2 Hydroxymethyl phenol in the cytosol. 6 phospho beta glucosidase, encoded by Carnobacterium_maltaromaticum_A41_bc85__testmultiplegenomes.RAST.CDS.3463 or Carnobacterium_maltaromaticum_A41_bc85__testmultiplegenomes.RAST.CDS.3594 or Carnobacterium_maltaromaticum_A41_bc85__testmultiplegenomes.RAST.CDS.677 or Carnobacterium_maltaromaticum_A41_bc85__testmultiplegenomes.RAST.CDS.163 or Carnobacterium_maltaromaticum_A41_bc85__testmultiplegenomes.RAST.CDS.283 or Carnobacterium_maltaromaticum_A41_bc85__testmultiplegenomes.RAST.CDS.1065 or Carnobacterium_maltaromaticum_A41_bc85__testmultiplegenomes.RAST.CDS.3439 or Carnobacterium_maltaromaticum_A41_bc85__testmultiplegenomes.RAST.CDS.883 or Carnobacterium_maltaromaticum_A41_bc85__testmultiplegenomes.RAST.CDS.755 or Carnobacterium_maltaromaticum_A41_bc85__testmultiplegenomes.RAST.CDS.149 or Carnobacterium_maltaromaticum_A41_bc85__testmultiplegenomes.RAST.CDS.282 or Carnobacterium_maltaromaticum_A41_bc85__testmultiplegenomes.RAST.CDS.2794 or Carnobacterium_maltaromaticum_A41_bc85__testmultiplegenomes.RAST.CDS.1121 or Carnobacterium_maltaromaticum_A41_bc85__testmultiplegenomes.RAST.CDS.3334 or Carnobacterium_maltaromaticum_A41_bc85__testmultiplegenomes.RAST.CDS.4104 or Carnobacterium_maltaromaticum_A41_bc85__testmultiplegenomes.RAST.CDS.3335 or Carnobacterium_maltaromaticum_A41_bc85__testmultiplegenomes.RAST.CDS.3816 or Carnobacterium_maltaromaticum_A41_bc85__testmultiplegenomes.RAST.CDS.3595 or Carnobacterium_maltaromaticum_A41_bc85__testmultiplegenomes.RAST.CDS.229 or Carnobacterium_maltaromaticum_A41_bc85__testmultiplegenomes.RAST.CDS.2632 or Carnobacterium_maltaromaticum_A41_bc85__testmultiplegenomes.RAST.CDS.1185 or Carnobacterium_maltaromaticum_A41_bc85__testmultiplegenomes.RAST.CDS.3462 or Carnobacterium_maltaromaticum_A41_bc85__testmultiplegenomes.RAST.CDS.3815.
- 45 UDP-D-glucuronate + 45 UDP-N-acetyl-D-galactosamine <=> 45 UDP + 45 UMP + Teichuronic acid GlcA GalNac 45 repeating unit C630H945N45O630P45 in the cytosol. teichuronic acid n45 unlinked GalNAc GlcA repeated, encoded by Carnobacterium_maltaromaticum_A41_bc85__testmultiplegenomes.RAST.CDS.3510 and Carnobacterium_maltaromaticum_A41_bc85__testmultiplegenomes.RAST.CDS.3512.
- NAD+ + DTTP => H+ + NADP+ + DTDP in the cytosol. NAD kinase dTTP (EC 2.7.1.23), encoded by Carnobacterium_maltaromaticum_A41_bc85__testmultiplegenomes.RAST.CDS.2751.
- acbdma14gapuc + 45 CDPglycerol <=> 45 H+ + 45 CMP + prl45tca in the cytosol. CDP glycerol polyglycerophosphate glycerophosphotransferase (EC 2.7.8.12), encoded by Carnobacterium_maltaromaticum_A41_bc85__testmultiplegenomes.RAST.CDS.930.
- 45 UDPglucose + prl45tca <=> 45 UDP + prl45tcaglc in the cytosol. Polyglycerol phosphate alpha glucosyltransferase (EC 2.4.1.52), encoded by Carnobacterium_maltaromaticum_A41_bc85__testmultiplegenomes.RAST.CDS.17.
- ATP + 12dihdglyc <=> ADP + pai17 in the cytosol. isoheptadecanoyl Diacylglycerol kinase (EC 2.7.1.107), encoded by Carnobacterium_maltaromaticum_A41_bc85__testmultiplegenomes.RAST.CDS.2079.
- CTP + pai17 => H+ + Diphosphate + cdpdihpdecg in the cytosol. isoheptadecanoyl phosphatidate cytidylyltransferase (EC 2.7.7.41), encoded by Carnobacterium_maltaromaticum_A41_bc85__testmultiplegenomes.RAST.CDS.2263.
- ATP + 12daihdglyc <=> ADP + paai17 in the cytosol. anteisoheptadecanoyl Diacylglycerol kinase (EC 2.7.1.107), encoded by Carnobacterium_maltaromaticum_A41_bc85__testmultiplegenomes.RAST.CDS.2079.
- CTP + paai17 => H+ + Diphosphate + cdpdaihpdecg in the cytosol. anteisoheptadecanoyl phosphatidate cytidylyltransferase (EC 2.7.7.41), encoded by Carnobacterium_maltaromaticum_A41_bc85__testmultiplegenomes.RAST.CDS.2263.
- ATP + 12ditdglyc <=> ADP + pai14 in the cytosol. isotetradecanoyl Diacylglycerol kinase (EC 2.7.1.107), encoded by Carnobacterium_maltaromaticum_A41_bc85__testmultiplegenomes.RAST.CDS.2079.
- CTP + pai14 => H+ + Diphosphate + cdpditdecg in the cytosol. isotetradecanoyl phosphatidate cytidylyltransferase (EC 2.7.7.41), encoded by Carnobacterium_maltaromaticum_A41_bc85__testmultiplegenomes.RAST.CDS.2263.
- ATP + 12dipdglyc <=> ADP + pai15 in the cytosol. isopentadecanoyl Diacylglycerol kinase (EC 2.7.1.107), encoded by Carnobacterium_maltaromaticum_A41_bc85__testmultiplegenomes.RAST.CDS.2079.
- CTP + pai15 => H+ + Diphosphate + cdpdipdecg in the cytosol. isopentadecanoyl phosphatidate cytidylyltransferase (EC 2.7.7.41), encoded by Carnobacterium_maltaromaticum_A41_bc85__testmultiplegenomes.RAST.CDS.2263.
- ATP + 12daipdglyc <=> ADP + paai15 in the cytosol. anteisopentadecanoyl Diacylglycerol kinase (EC 2.7.1.107), encoded by Carnobacterium_maltaromaticum_A41_bc85__testmultiplegenomes.RAST.CDS.2079.
- CTP + paai15 => H+ + Diphosphate + cdpdaipdecg in the cytosol. anteisopentadecanoyl phosphatidate cytidylyltransferase (EC 2.7.7.41), encoded by Carnobacterium_maltaromaticum_A41_bc85__testmultiplegenomes.RAST.CDS.2263.
- ATP + 12dixdglyc => ADP + pai16 in the cytosol. isohexadecanoyl Diacylglycerol kinase (EC 2.7.1.107), encoded by Carnobacterium_maltaromaticum_A41_bc85__testmultiplegenomes.RAST.CDS.2079.
- CTP + pai16 => H+ + Diphosphate + cdpdihdecg in the cytosol. isohexadecanoyl phosphatidate cytidylyltransferase (EC 2.7.7.41), encoded by Carnobacterium_maltaromaticum_A41_bc85__testmultiplegenomes.RAST.CDS.2263.
- 24 CDPglycerol + diglcpg160 <=> 24 H+ + 24 CMP + palmtca1 in the cytosol. palmitoyl lipoteichoic acid synthesis n24 linked unsubstituted (EC 2.7.8.12), encoded by Carnobacterium_maltaromaticum_A41_bc85__testmultiplegenomes.RAST.CDS.930.
- 24 UDPglucose + palmtca1 <=> 24 UDP + palmtcaglc in the cytosol. palmitoyl lipoteichoic acid synthesis n24 linked glucose substituted (EC 2.4.1.52), encoded by Carnobacterium_maltaromaticum_A41_bc85__testmultiplegenomes.RAST.CDS.17.
- 24 UDP-N-acetyl-D-glucosamine + palmtca1 <=> 24 UDP + palmtcaacgam in the cytosol. palmitoyl lipoteichoic acid synthesis n24 linked N acetylglucosamine substituted (EC 2.7.8.-), encoded by Carnobacterium_maltaromaticum_A41_bc85__testmultiplegenomes.RAST.CDS.3119.
- 24 CDPglycerol + diglcpg140 <=> 24 H+ + 24 CMP + myrstca1 in the cytosol. myristoyl lipoteichoic acid synthesis n24 linked unsubstituted (EC 2.7.8.12), encoded by Carnobacterium_maltaromaticum_A41_bc85__testmultiplegenomes.RAST.CDS.930.
- 24 UDPglucose + myrstca1 <=> 24 UDP + myrstcaglc in the cytosol. myristoyl lipoteichoic acid synthesis n24 linked glucose substituted (EC 2.4.1.52), encoded by Carnobacterium_maltaromaticum_A41_bc85__testmultiplegenomes.RAST.CDS.17.
- 24 UDP-N-acetyl-D-glucosamine + myrstca1 <=> 24 UDP + myrstcaacgam in the cytosol. myristoyl lipoteichoic acid synthesis n24 linked N acetylglucosamine substituted (EC 2.7.8.-), encoded by Carnobacterium_maltaromaticum_A41_bc85__testmultiplegenomes.RAST.CDS.3119.
- 24 CDPglycerol + diglcpg180 <=> 24 H+ + 24 CMP + sttca1 in the cytosol. stearoyl lipoteichoic acid synthesis n24 linked unsubstituted (EC 2.7.8.12), encoded by Carnobacterium_maltaromaticum_A41_bc85__testmultiplegenomes.RAST.CDS.930.
- 24 UDPglucose + sttca1 <=> 24 UDP + sttcaglc in the cytosol. stearoyl lipoteichoic acid synthesis n24 linked glucose substituted (EC 2.4.1.52), encoded by Carnobacterium_maltaromaticum_A41_bc85__testmultiplegenomes.RAST.CDS.17.
- 24 UDP-N-acetyl-D-glucosamine + sttca1 <=> 24 UDP + sttcaacgam in the cytosol. stearoyl lipoteichoic acid synthesis n24 linked N acetylglucosamine substituted (EC 2.7.8.-), encoded by Carnobacterium_maltaromaticum_A41_bc85__testmultiplegenomes.RAST.CDS.3119.
- 24 CDPglycerol + diglcpgi17 <=> 24 H+ + 24 CMP + i17tca1 in the cytosol. isoheptadecanoyl lipoteichoic acid synthesis n24 linked unsubstituted (EC 2.7.8.12), encoded by Carnobacterium_maltaromaticum_A41_bc85__testmultiplegenomes.RAST.CDS.930.
- 24 CDPglycerol + diglcpgai17 <=> 24 H+ + 24 CMP + ai17tca1 in the cytosol. anteisoheptadecanoyl lipoteichoic acid synthesis n24 linked unsubstituted (EC 2.7.8.12), encoded by Carnobacterium_maltaromaticum_A41_bc85__testmultiplegenomes.RAST.CDS.930.
- 24 CDPglycerol + diglcpgi14 <=> 24 H+ + 24 CMP + i14tca1 in the cytosol. isotetradecanoyl lipoteichoic acid synthesis n24 linked unsubstituted (EC 2.7.8.12), encoded by Carnobacterium_maltaromaticum_A41_bc85__testmultiplegenomes.RAST.CDS.930.
- 24 UDPglucose + i14tca1 <=> 24 UDP + i14tcaglc in the cytosol. isotetradecanoyl lipoteichoic acid synthesis n24 linked glucose substituted (EC 2.4.1.52), encoded by Carnobacterium_maltaromaticum_A41_bc85__testmultiplegenomes.RAST.CDS.17.
- 24 UDP-N-acetyl-D-glucosamine + i14tca1 <=> 24 UDP + i14tcaacgam in the cytosol. isotetradecanoyl lipoteichoic acid synthesis n24 linked N acetylglucosamine substituted (EC 2.7.8.-), encoded by Carnobacterium_maltaromaticum_A41_bc85__testmultiplegenomes.RAST.CDS.3119.
- 24 CDPglycerol + diglcpgi15 <=> 24 H+ + 24 CMP + i15tca1 in the cytosol. isopentadecanoyl lipoteichoic acid synthesis n24 linked unsubstituted (EC 2.7.8.12), encoded by Carnobacterium_maltaromaticum_A41_bc85__testmultiplegenomes.RAST.CDS.930.
- 24 UDP-N-acetyl-D-glucosamine + i15tca1 <=> 24 UDP + i15tcaacgam in the cytosol. isopentadecanoyl lipoteichoic acid synthesis n24 linked N acetylglucosamine substituted (EC 2.7.8.-), encoded by Carnobacterium_maltaromaticum_A41_bc85__testmultiplegenomes.RAST.CDS.3119.
- 24 CDPglycerol + diglcpgai15 <=> 24 H+ + 24 CMP + ai15tca1 in the cytosol. anteisopentadecanoyl lipoteichoic acid synthesis n24 linked unsubstituted (EC 2.7.8.12), encoded by Carnobacterium_maltaromaticum_A41_bc85__testmultiplegenomes.RAST.CDS.930.
- 24 UDP-N-acetyl-D-glucosamine + ai15tca1 <=> 24 UDP + ai15tcaacgam in the cytosol. anteisopentadecanoyl lipoteichoic acid synthesis n24 linked N acetylglucosamine substituted (EC 2.7.8.-), encoded by Carnobacterium_maltaromaticum_A41_bc85__testmultiplegenomes.RAST.CDS.3119.
- 24 CDPglycerol + diglcpgi16 <=> 24 H+ + 24 CMP + i16tca1 in the cytosol. isohexadecanoyl lipoteichoic acid synthesis n24 linked unsubstituted (EC 2.7.8.12), encoded by Carnobacterium_maltaromaticum_A41_bc85__testmultiplegenomes.RAST.CDS.930.
- 24 UDPglucose + i16tca1 <=> 24 UDP + i16tcaglc in the cytosol. isohexadecanoyl lipoteichoic acid synthesis n24 linked glucose substituted (EC 2.4.1.52), encoded by Carnobacterium_maltaromaticum_A41_bc85__testmultiplegenomes.RAST.CDS.17.
- 24 UDP-N-acetyl-D-glucosamine + i16tca1 <=> 24 UDP + i16tcaacgam in the cytosol. isohexadecanoyl lipoteichoic acid synthesis n24 linked N acetylglucosamine substituted (EC 2.7.8.-), encoded by Carnobacterium_maltaromaticum_A41_bc85__testmultiplegenomes.RAST.CDS.3119.
- S-Adenosyl-L-methionine + thglu => H+ + S-Adenosyl-L-homocysteine + 5mthglu in the cytosol. Methyltransferase (EC 2.1.1.-), encoded by Carnobacterium_maltaromaticum_A41_bc85__testmultiplegenomes.RAST.CDS.1285.
- O2 + 2-Octaprenyl-6-methoxyphenol => H2O + 2-Octaprenyl-6-methoxy-1,4-benzoquinone in the cytosol. 2 octaprenyl 6 methoxyphenol hydroxylase, encoded by unknown gene.
- O2 + 2 2-Octaprenylphenol => 2 2-Octaprenyl-6-hydroxyphenol in the cytosol. 2 octaprenylphenol hydroxylase, encoded by unknown gene.
- H2O + alaasp <=> L-Aspartate + L-Alanine in the cytosol. RXN0 6975c (EC 3.4.13.18), encoded by (Carnobacterium_maltaromaticum_A41_bc85__testmultiplegenomes.RAST.CDS.940 or Carnobacterium_maltaromaticum_A41_bc85__testmultiplegenomes.RAST.CDS.2907) or Carnobacterium_maltaromaticum_A41_bc85__testmultiplegenomes.RAST.CDS.2524.
- H2O + H+ + metala <=> L-Methionine + L-Alanine in the cytosol. methionyl aminopeptidase, encoded by (Carnobacterium_maltaromaticum_A41_bc85__testmultiplegenomes.RAST.CDS.2907 or Carnobacterium_maltaromaticum_A41_bc85__testmultiplegenomes.RAST.CDS.940) or Carnobacterium_maltaromaticum_A41_bc85__testmultiplegenomes.RAST.CDS.2524.
- H2O + alagln <=> L-Glutamine + L-Alanine in the cytosol. RXN0 6976c (EC 3.4.13.18), encoded by (Carnobacterium_maltaromaticum_A41_bc85__testmultiplegenomes.RAST.CDS.2907 or Carnobacterium_maltaromaticum_A41_bc85__testmultiplegenomes.RAST.CDS.940) or Carnobacterium_maltaromaticum_A41_bc85__testmultiplegenomes.RAST.CDS.2524.
- H2O + alaglu <=> L-Glutamate + L-Alanine in the cytosol. methionyl aminopeptidase, encoded by (Carnobacterium_maltaromaticum_A41_bc85__testmultiplegenomes.RAST.CDS.940 or Carnobacterium_maltaromaticum_A41_bc85__testmultiplegenomes.RAST.CDS.2907) or Carnobacterium_maltaromaticum_A41_bc85__testmultiplegenomes.RAST.CDS.2524.
- H2O + L-alanylglycine <=> L-Alanine + Glycine in the cytosol. RXN0 6977c (EC 3.4.13.18), encoded by (Carnobacterium_maltaromaticum_A41_bc85__testmultiplegenomes.RAST.CDS.940 or Carnobacterium_maltaromaticum_A41_bc85__testmultiplegenomes.RAST.CDS.2907) or Carnobacterium_maltaromaticum_A41_bc85__testmultiplegenomes.RAST.CDS.2524.
- H2O + L alaninylhistidine <=> L-Alanine + L-Histidine in the cytosol. RXN0 6978c (EC 3.4.13.18), encoded by (Carnobacterium_maltaromaticum_A41_bc85__testmultiplegenomes.RAST.CDS.2907 or Carnobacterium_maltaromaticum_A41_bc85__testmultiplegenomes.RAST.CDS.940) or Carnobacterium_maltaromaticum_A41_bc85__testmultiplegenomes.RAST.CDS.2524.
- H2O + L alaninylthreonine <=> L-Alanine + L-Threonine in the cytosol. methionyl aminopeptidase, encoded by (Carnobacterium_maltaromaticum_A41_bc85__testmultiplegenomes.RAST.CDS.940 or Carnobacterium_maltaromaticum_A41_bc85__testmultiplegenomes.RAST.CDS.2907) or Carnobacterium_maltaromaticum_A41_bc85__testmultiplegenomes.RAST.CDS.2524.
- H2O + L glycinylglutamate <=> L-Glutamate + Glycine in the cytosol. methionyl aminopeptidase, encoded by (Carnobacterium_maltaromaticum_A41_bc85__testmultiplegenomes.RAST.CDS.2907 or Carnobacterium_maltaromaticum_A41_bc85__testmultiplegenomes.RAST.CDS.940) or Carnobacterium_maltaromaticum_A41_bc85__testmultiplegenomes.RAST.CDS.2524.
- ATP + L-Glutamate + 10-Formyltetrahydrofolate => ADP + Phosphate + H+ + 10-Formyltetrahydrofolyl L-glutamate in the cytosol. 10 Formyltetrahydrofolate L glutamate ligase ADP forming (EC 6.3.2.12, 6.3.2.17), encoded by (Carnobacterium_maltaromaticum_A41_bc85__testmultiplegenomes.RAST.CDS.1520 or Carnobacterium_maltaromaticum_A41_bc85__testmultiplegenomes.RAST.CDS.1519) and (Carnobacterium_maltaromaticum_A41_bc85__testmultiplegenomes.RAST.CDS.1520 or Carnobacterium_maltaromaticum_A41_bc85__testmultiplegenomes.RAST.CDS.1519).
- H2O + L Glycinylmethionine <=> L-Methionine + Glycine in the cytosol. RXN0 6974c (EC 3.4.13.18), encoded by (Carnobacterium_maltaromaticum_A41_bc85__testmultiplegenomes.RAST.CDS.2907 or Carnobacterium_maltaromaticum_A41_bc85__testmultiplegenomes.RAST.CDS.940) or Carnobacterium_maltaromaticum_A41_bc85__testmultiplegenomes.RAST.CDS.2524.
- H2O + glyasp <=> L-Aspartate + Glycine in the cytosol. RXN0 6987c (EC 3.4.13.18), encoded by (Carnobacterium_maltaromaticum_A41_bc85__testmultiplegenomes.RAST.CDS.2907 or Carnobacterium_maltaromaticum_A41_bc85__testmultiplegenomes.RAST.CDS.940) or Carnobacterium_maltaromaticum_A41_bc85__testmultiplegenomes.RAST.CDS.2524.
- H2O + glyasn <=> Glycine + L-Asparagine in the cytosol. methionyl aminopeptidase, encoded by (Carnobacterium_maltaromaticum_A41_bc85__testmultiplegenomes.RAST.CDS.2907 or Carnobacterium_maltaromaticum_A41_bc85__testmultiplegenomes.RAST.CDS.940) or Carnobacterium_maltaromaticum_A41_bc85__testmultiplegenomes.RAST.CDS.2524.
- H2O + L glycinylglutamine <=> L-Glutamine + Glycine in the cytosol. RXN0 6983c (EC 3.4.13.18), encoded by (Carnobacterium_maltaromaticum_A41_bc85__testmultiplegenomes.RAST.CDS.2907 or Carnobacterium_maltaromaticum_A41_bc85__testmultiplegenomes.RAST.CDS.940) or Carnobacterium_maltaromaticum_A41_bc85__testmultiplegenomes.RAST.CDS.2524.
- H2O + glycys <=> Glycine + L-Cysteine in the cytosol. Gly Cys aminopeptidase (EC 3.4.11.2), encoded by (Carnobacterium_maltaromaticum_A41_bc85__testmultiplegenomes.RAST.CDS.2907 or Carnobacterium_maltaromaticum_A41_bc85__testmultiplegenomes.RAST.CDS.940) or Carnobacterium_maltaromaticum_A41_bc85__testmultiplegenomes.RAST.CDS.2524.
- H2O + Glycylleucine <=> Glycine + L-Leucine in the cytosol. Gly Leu aminopeptidase (EC 3.4.11.2), encoded by (Carnobacterium_maltaromaticum_A41_bc85__testmultiplegenomes.RAST.CDS.2907 or Carnobacterium_maltaromaticum_A41_bc85__testmultiplegenomes.RAST.CDS.940) or Carnobacterium_maltaromaticum_A41_bc85__testmultiplegenomes.RAST.CDS.2524.
- H2O + Glycylphenylalanine <=> Glycine + L-Phenylalanine in the cytosol. Gly Phe aminopeptidase (EC 3.4.11.2), encoded by (Carnobacterium_maltaromaticum_A41_bc85__testmultiplegenomes.RAST.CDS.2907 or Carnobacterium_maltaromaticum_A41_bc85__testmultiplegenomes.RAST.CDS.940) or Carnobacterium_maltaromaticum_A41_bc85__testmultiplegenomes.RAST.CDS.2524.
- H2O + glytyr <=> Glycine + L-Tyrosine in the cytosol. Gly Try aminopeptidase (EC 3.4.11.2), encoded by (Carnobacterium_maltaromaticum_A41_bc85__testmultiplegenomes.RAST.CDS.2907 or Carnobacterium_maltaromaticum_A41_bc85__testmultiplegenomes.RAST.CDS.940) or Carnobacterium_maltaromaticum_A41_bc85__testmultiplegenomes.RAST.CDS.2524.
- H2O + L-Methionine + Oxidized thioredoxin <=> Reduced thioredoxin + L-methionine-R-sulfoxide in the cytosol. L methionine thioredoxin disulfide S oxidoreductase L methionine R S oxide forming (EC 1.8.4.14), encoded by Carnobacterium_maltaromaticum_A41_bc85__testmultiplegenomes.RAST.CDS.1505.
- O-Acetyl-L-serine + Reduced thioredoxin + Thiosulfate => H+ + Acetate + L-Cysteine + Oxidized thioredoxin + Sulfite in the cytosol. O3 acetyl L serine thiosulfate 2 amino 2 carboxyethyltransferase reducing L cysteine forming (EC 2.5.1.47, 2.5.1.49), encoded by Carnobacterium_maltaromaticum_A41_bc85__testmultiplegenomes.RAST.CDS.588 or Carnobacterium_maltaromaticum_A41_bc85__testmultiplegenomes.RAST.CDS.590 or Carnobacterium_maltaromaticum_A41_bc85__testmultiplegenomes.RAST.CDS.589.
- H2O + Oxidized thioredoxin + peptmet_L <=> Reduced thioredoxin + peptmetox_L in the cytosol. peptide methionine thioredoxin disulfide S oxidoreductase (EC 1.8.4.12), encoded by Carnobacterium_maltaromaticum_A41_bc85__testmultiplegenomes.RAST.CDS.2457.
- H2O + Glycylproline => Glycine + L-Proline in the cytosol. methionyl aminopeptidase, encoded by (Carnobacterium_maltaromaticum_A41_bc85__testmultiplegenomes.RAST.CDS.2907 or Carnobacterium_maltaromaticum_A41_bc85__testmultiplegenomes.RAST.CDS.940) or Carnobacterium_maltaromaticum_A41_bc85__testmultiplegenomes.RAST.CDS.2524.
- H2O + L alaninylleucine => L-Alanine + L-Leucine in the cytosol. RXN0 6979c (EC 3.4.13.18), encoded by (Carnobacterium_maltaromaticum_A41_bc85__testmultiplegenomes.RAST.CDS.940 or Carnobacterium_maltaromaticum_A41_bc85__testmultiplegenomes.RAST.CDS.2907) or Carnobacterium_maltaromaticum_A41_bc85__testmultiplegenomes.RAST.CDS.2524.
- => proteinsynth in the cytosol. Protein biosynthesis, encoded by (Carnobacterium_maltaromaticum_A41_bc85__testmultiplegenomes.RAST.CDS.2089 and Carnobacterium_maltaromaticum_A41_bc85__testmultiplegenomes.RAST.CDS.3984 and (Carnobacterium_maltaromaticum_A41_bc85__testmultiplegenomes.RAST.CDS.2940 or Carnobacterium_maltaromaticum_A41_bc85__testmultiplegenomes.RAST.CDS.2941) and Carnobacterium_maltaromaticum_A41_bc85__testmultiplegenomes.RAST.CDS.1534 and Carnobacterium_maltaromaticum_A41_bc85__testmultiplegenomes.RAST.CDS.4002 and (Carnobacterium_maltaromaticum_A41_bc85__testmultiplegenomes.RAST.CDS.452 or Carnobacterium_maltaromaticum_A41_bc85__testmultiplegenomes.RAST.CDS.453) and Carnobacterium_maltaromaticum_A41_bc85__testmultiplegenomes.RAST.CDS.2599 and (Carnobacterium_maltaromaticum_A41_bc85__testmultiplegenomes.RAST.CDS.3999 or Carnobacterium_maltaromaticum_A41_bc85__testmultiplegenomes.RAST.CDS.4000) and Carnobacterium_maltaromaticum_A41_bc85__testmultiplegenomes.RAST.CDS.1536 and Carnobacterium_maltaromaticum_A41_bc85__testmultiplegenomes.RAST.CDS.13 and Carnobacterium_maltaromaticum_A41_bc85__testmultiplegenomes.RAST.CDS.4043 and (Carnobacterium_maltaromaticum_A41_bc85__testmultiplegenomes.RAST.CDS.1312 or Carnobacterium_maltaromaticum_A41_bc85__testmultiplegenomes.RAST.CDS.1313) and Carnobacterium_maltaromaticum_A41_bc85__testmultiplegenomes.RAST.CDS.1852 and Carnobacterium_maltaromaticum_A41_bc85__testmultiplegenomes.RAST.CDS.2697 and (Carnobacterium_maltaromaticum_A41_bc85__testmultiplegenomes.RAST.CDS.3985 or Carnobacterium_maltaromaticum_A41_bc85__testmultiplegenomes.RAST.CDS.3986) and Carnobacterium_maltaromaticum_A41_bc85__testmultiplegenomes.RAST.CDS.4001 and Carnobacterium_maltaromaticum_A41_bc85__testmultiplegenomes.RAST.CDS.4044 and (Carnobacterium_maltaromaticum_A41_bc85__testmultiplegenomes.RAST.CDS.1267 or Carnobacterium_maltaromaticum_A41_bc85__testmultiplegenomes.RAST.CDS.1268 or Carnobacterium_maltaromaticum_A41_bc85__testmultiplegenomes.RAST.CDS.1269) and Carnobacterium_maltaromaticum_A41_bc85__testmultiplegenomes.RAST.CDS.4069 and Carnobacterium_maltaromaticum_A41_bc85__testmultiplegenomes.RAST.CDS.3964 and Carnobacterium_maltaromaticum_A41_bc85__testmultiplegenomes.RAST.CDS.3988 and Carnobacterium_maltaromaticum_A41_bc85__testmultiplegenomes.RAST.CDS.1518 and Carnobacterium_maltaromaticum_A41_bc85__testmultiplegenomes.RAST.CDS.3976 and Carnobacterium_maltaromaticum_A41_bc85__testmultiplegenomes.RAST.CDS.3994 and Carnobacterium_maltaromaticum_A41_bc85__testmultiplegenomes.RAST.CDS.3977 and Carnobacterium_maltaromaticum_A41_bc85__testmultiplegenomes.RAST.CDS.2069 and (Carnobacterium_maltaromaticum_A41_bc85__testmultiplegenomes.RAST.CDS.2070 or Carnobacterium_maltaromaticum_A41_bc85__testmultiplegenomes.RAST.CDS.2071) and Carnobacterium_maltaromaticum_A41_bc85__testmultiplegenomes.RAST.CDS.1768 and Carnobacterium_maltaromaticum_A41_bc85__testmultiplegenomes.RAST.CDS.2113 and Carnobacterium_maltaromaticum_A41_bc85__testmultiplegenomes.RAST.CDS.1579 and Carnobacterium_maltaromaticum_A41_bc85__testmultiplegenomes.RAST.CDS.3991 and Carnobacterium_maltaromaticum_A41_bc85__testmultiplegenomes.RAST.CDS.3997 and (Carnobacterium_maltaromaticum_A41_bc85__testmultiplegenomes.RAST.CDS.2273 or Carnobacterium_maltaromaticum_A41_bc85__testmultiplegenomes.RAST.CDS.2272) and (Carnobacterium_maltaromaticum_A41_bc85__testmultiplegenomes.RAST.CDS.854 or Carnobacterium_maltaromaticum_A41_bc85__testmultiplegenomes.RAST.CDS.1362 or Carnobacterium_maltaromaticum_A41_bc85__testmultiplegenomes.RAST.CDS.1361) and Carnobacterium_maltaromaticum_A41_bc85__testmultiplegenomes.RAST.CDS.3983 and (Carnobacterium_maltaromaticum_A41_bc85__testmultiplegenomes.RAST.CDS.594 or Carnobacterium_maltaromaticum_A41_bc85__testmultiplegenomes.RAST.CDS.593) and (Carnobacterium_maltaromaticum_A41_bc85__testmultiplegenomes.RAST.CDS.2097 or Carnobacterium_maltaromaticum_A41_bc85__testmultiplegenomes.RAST.CDS.4009) and Carnobacterium_maltaromaticum_A41_bc85__testmultiplegenomes.RAST.CDS.4287 and Carnobacterium_maltaromaticum_A41_bc85__testmultiplegenomes.RAST.CDS.1366 and Carnobacterium_maltaromaticum_A41_bc85__testmultiplegenomes.RAST.CDS.2598 and Carnobacterium_maltaromaticum_A41_bc85__testmultiplegenomes.RAST.CDS.1365 and Carnobacterium_maltaromaticum_A41_bc85__testmultiplegenomes.RAST.CDS.4003 and Carnobacterium_maltaromaticum_A41_bc85__testmultiplegenomes.RAST.CDS.1744 and Carnobacterium_maltaromaticum_A41_bc85__testmultiplegenomes.RAST.CDS.2939 and Carnobacterium_maltaromaticum_A41_bc85__testmultiplegenomes.RAST.CDS.3974 and Carnobacterium_maltaromaticum_A41_bc85__testmultiplegenomes.RAST.CDS.3965 and Carnobacterium_maltaromaticum_A41_bc85__testmultiplegenomes.RAST.CDS.3996 and Carnobacterium_maltaromaticum_A41_bc85__testmultiplegenomes.RAST.CDS.8 and Carnobacterium_maltaromaticum_A41_bc85__testmultiplegenomes.RAST.CDS.3990 and Carnobacterium_maltaromaticum_A41_bc85__testmultiplegenomes.RAST.CDS.1670 and (Carnobacterium_maltaromaticum_A41_bc85__testmultiplegenomes.RAST.CDS.719 or Carnobacterium_maltaromaticum_A41_bc85__testmultiplegenomes.RAST.CDS.3989) and Carnobacterium_maltaromaticum_A41_bc85__testmultiplegenomes.RAST.CDS.4004 and Carnobacterium_maltaromaticum_A41_bc85__testmultiplegenomes.RAST.CDS.3998 and Carnobacterium_maltaromaticum_A41_bc85__testmultiplegenomes.RAST.CDS.3995 and Carnobacterium_maltaromaticum_A41_bc85__testmultiplegenomes.RAST.CDS.1655 and Carnobacterium_maltaromaticum_A41_bc85__testmultiplegenomes.RAST.CDS.262 and Carnobacterium_maltaromaticum_A41_bc85__testmultiplegenomes.RAST.CDS.3987 and (Carnobacterium_maltaromaticum_A41_bc85__testmultiplegenomes.RAST.CDS.1427 or Carnobacterium_maltaromaticum_A41_bc85__testmultiplegenomes.RAST.CDS.1426) and Carnobacterium_maltaromaticum_A41_bc85__testmultiplegenomes.RAST.CDS.3770 and Carnobacterium_maltaromaticum_A41_bc85__testmultiplegenomes.RAST.CDS.2942 and Carnobacterium_maltaromaticum_A41_bc85__testmultiplegenomes.RAST.CDS.3992 and Carnobacterium_maltaromaticum_A41_bc85__testmultiplegenomes.RAST.CDS.10 and Carnobacterium_maltaromaticum_A41_bc85__testmultiplegenomes.RAST.CDS.1504 and Carnobacterium_maltaromaticum_A41_bc85__testmultiplegenomes.RAST.CDS.3993 and Carnobacterium_maltaromaticum_A41_bc85__testmultiplegenomes.RAST.CDS.1736 and (Carnobacterium_maltaromaticum_A41_bc85__testmultiplegenomes.RAST.CDS.2419 or Carnobacterium_maltaromaticum_A41_bc85__testmultiplegenomes.RAST.CDS.718 or Carnobacterium_maltaromaticum_A41_bc85__testmultiplegenomes.RAST.CDS.4049) and Carnobacterium_maltaromaticum_A41_bc85__testmultiplegenomes.RAST.CDS.3251 and (Carnobacterium_maltaromaticum_A41_bc85__testmultiplegenomes.RAST.CDS.1763 or Carnobacterium_maltaromaticum_A41_bc85__testmultiplegenomes.RAST.CDS.1762) and (Carnobacterium_maltaromaticum_A41_bc85__testmultiplegenomes.RAST.CDS.4008 or Carnobacterium_maltaromaticum_A41_bc85__testmultiplegenomes.RAST.CDS.2096) and Carnobacterium_maltaromaticum_A41_bc85__testmultiplegenomes.RAST.CDS.2112 and Carnobacterium_maltaromaticum_A41_bc85__testmultiplegenomes.RAST.CDS.4071 and Carnobacterium_maltaromaticum_A41_bc85__testmultiplegenomes.RAST.CDS.3978) or Carnobacterium_maltaromaticum_A41_bc85__testmultiplegenomes.RAST.CDS.583 or Carnobacterium_maltaromaticum_A41_bc85__testmultiplegenomes.RAST.CDS.1602 or Carnobacterium_maltaromaticum_A41_bc85__testmultiplegenomes.RAST.CDS.4045 or (Carnobacterium_maltaromaticum_A41_bc85__testmultiplegenomes.RAST.CDS.4041 or Carnobacterium_maltaromaticum_A41_bc85__testmultiplegenomes.RAST.CDS.4042).
- => dnarep in the cytosol. DNA replication, encoded by (Carnobacterium_maltaromaticum_A41_bc85__testmultiplegenomes.RAST.CDS.2258 or Carnobacterium_maltaromaticum_A41_bc85__testmultiplegenomes.RAST.CDS.2259) or (Carnobacterium_maltaromaticum_A41_bc85__testmultiplegenomes.RAST.CDS.1734 and Carnobacterium_maltaromaticum_A41_bc85__testmultiplegenomes.RAST.CDS.3890 and (Carnobacterium_maltaromaticum_A41_bc85__testmultiplegenomes.RAST.CDS.3907 or Carnobacterium_maltaromaticum_A41_bc85__testmultiplegenomes.RAST.CDS.3905 or Carnobacterium_maltaromaticum_A41_bc85__testmultiplegenomes.RAST.CDS.3906) and Carnobacterium_maltaromaticum_A41_bc85__testmultiplegenomes.RAST.CDS.1360 and Carnobacterium_maltaromaticum_A41_bc85__testmultiplegenomes.RAST.CDS.6 and Carnobacterium_maltaromaticum_A41_bc85__testmultiplegenomes.RAST.CDS.2 and Carnobacterium_maltaromaticum_A41_bc85__testmultiplegenomes.RAST.CDS.1825 and Carnobacterium_maltaromaticum_A41_bc85__testmultiplegenomes.RAST.CDS.7 and Carnobacterium_maltaromaticum_A41_bc85__testmultiplegenomes.RAST.CDS.1810 and Carnobacterium_maltaromaticum_A41_bc85__testmultiplegenomes.RAST.CDS.1654 and Carnobacterium_maltaromaticum_A41_bc85__testmultiplegenomes.RAST.CDS.1902 and (Carnobacterium_maltaromaticum_A41_bc85__testmultiplegenomes.RAST.CDS.3032 or Carnobacterium_maltaromaticum_A41_bc85__testmultiplegenomes.RAST.CDS.971 or Carnobacterium_maltaromaticum_A41_bc85__testmultiplegenomes.RAST.CDS.9) and (Carnobacterium_maltaromaticum_A41_bc85__testmultiplegenomes.RAST.CDS.1756 or Carnobacterium_maltaromaticum_A41_bc85__testmultiplegenomes.RAST.CDS.1757) and Carnobacterium_maltaromaticum_A41_bc85__testmultiplegenomes.RAST.CDS.1 and (Carnobacterium_maltaromaticum_A41_bc85__testmultiplegenomes.RAST.CDS.1794 or Carnobacterium_maltaromaticum_A41_bc85__testmultiplegenomes.RAST.CDS.1795 or Carnobacterium_maltaromaticum_A41_bc85__testmultiplegenomes.RAST.CDS.1793) and (Carnobacterium_maltaromaticum_A41_bc85__testmultiplegenomes.RAST.CDS.1811 or Carnobacterium_maltaromaticum_A41_bc85__testmultiplegenomes.RAST.CDS.1812)) or (Carnobacterium_maltaromaticum_A41_bc85__testmultiplegenomes.RAST.CDS.2066 or Carnobacterium_maltaromaticum_A41_bc85__testmultiplegenomes.RAST.CDS.2065).
- => rnatrans in the cytosol. RNA transcription, encoded by (Carnobacterium_maltaromaticum_A41_bc85__testmultiplegenomes.RAST.CDS.4013 or Carnobacterium_maltaromaticum_A41_bc85__testmultiplegenomes.RAST.CDS.4012 or Carnobacterium_maltaromaticum_A41_bc85__testmultiplegenomes.RAST.CDS.4014 or Carnobacterium_maltaromaticum_A41_bc85__testmultiplegenomes.RAST.CDS.4011) and Carnobacterium_maltaromaticum_A41_bc85__testmultiplegenomes.RAST.CDS.3975 and Carnobacterium_maltaromaticum_A41_bc85__testmultiplegenomes.RAST.CDS.1755 and Carnobacterium_maltaromaticum_A41_bc85__testmultiplegenomes.RAST.CDS.4286 and (Carnobacterium_maltaromaticum_A41_bc85__testmultiplegenomes.RAST.CDS.97 or Carnobacterium_maltaromaticum_A41_bc85__testmultiplegenomes.RAST.CDS.98) and (Carnobacterium_maltaromaticum_A41_bc85__testmultiplegenomes.RAST.CDS.2064 or Carnobacterium_maltaromaticum_A41_bc85__testmultiplegenomes.RAST.CDS.2370) and Carnobacterium_maltaromaticum_A41_bc85__testmultiplegenomes.RAST.CDS.96 and (Carnobacterium_maltaromaticum_A41_bc85__testmultiplegenomes.RAST.CDS.4013 or Carnobacterium_maltaromaticum_A41_bc85__testmultiplegenomes.RAST.CDS.4011 or Carnobacterium_maltaromaticum_A41_bc85__testmultiplegenomes.RAST.CDS.4014 or Carnobacterium_maltaromaticum_A41_bc85__testmultiplegenomes.RAST.CDS.4012) and (Carnobacterium_maltaromaticum_A41_bc85__testmultiplegenomes.RAST.CDS.2254 or Carnobacterium_maltaromaticum_A41_bc85__testmultiplegenomes.RAST.CDS.2255).
- Ammonium + Glyoxylate => H2O + imogly in the cytosol. RXN 13329c, encoded by unknown gene.
- 2 ATP + Reduced-Flavoproteins + 2 Cbi(II) <=> 3 H+ + 2 Inorganic triphosphate + 2 Adenosyl cobinamide + Oxidized-Flavoproteins in the cytosol. R_rxn42230 (EC 2.5.1.17), encoded by (Carnobacterium_maltaromaticum_A41_bc85__testmultiplegenomes.RAST.CDS.551 or Carnobacterium_maltaromaticum_A41_bc85__testmultiplegenomes.RAST.CDS.532) or (Carnobacterium_maltaromaticum_A41_bc85__testmultiplegenomes.RAST.CDS.551 or Carnobacterium_maltaromaticum_A41_bc85__testmultiplegenomes.RAST.CDS.532).
- AMP + Inorganic triphosphate <=> ADP + Diphosphate in the cytosol. adenylate kinase Inorganic triphosphate, encoded by Carnobacterium_maltaromaticum_A41_bc85__testmultiplegenomes.RAST.CDS.3980 or Carnobacterium_maltaromaticum_A41_bc85__testmultiplegenomes.RAST.CDS.3981.
- ATP + Bicarbonate + Holocarboxylase (biotin covalent bound to Lys residue of apoC) => ADP + Phosphate + H+ + Apocarboxylase (Lys residue) in the cytosol. biotin carboxyl carrier protein carbon dioxide ligase ADP forming (EC 6.3.4.14), encoded by Carnobacterium_maltaromaticum_A41_bc85__testmultiplegenomes.RAST.CDS.2383 and Carnobacterium_maltaromaticum_A41_bc85__testmultiplegenomes.RAST.CDS.2381.
- Acetyl-CoA + Apocarboxylase (Lys residue) => Malonyl CoA + Holocarboxylase (biotin covalent bound to Lys residue of apoC) in the cytosol. Acetyl CoA carbon dioxide ligase ADP forming (EC 6.4.1.2), encoded by Carnobacterium_maltaromaticum_A41_bc85__testmultiplegenomes.RAST.CDS.2379 and Carnobacterium_maltaromaticum_A41_bc85__testmultiplegenomes.RAST.CDS.2380.